AGORA2 Escherichia coli MS 124 1: Tryptophan metabolism
Organism: Escherichia coli MS 124 1
18 reactions and 28 genes.

reaction | equation | compartment | EC | gene rule | PMID
5HLTDL: 5-Hydroxy-L-Tryptophan Decarboxy-Lyase | 5-hydroxy-L-tryptophan + proton → Carbon dioxide + Serotonin | cytosol | 4.1.1.28 | HMPREF9347_RS04075 or WP_001005579.1 | -
5HXKYNDCL: 5-Hydroxykynurenamine Decarboxy-Lyase | 5-hydroxykynurenine + proton → 5-Hydroxykynurenamine + Carbon dioxide | cytosol | 4.1.1.28 | HMPREF9347_RS04075 or WP_001005579.1 | -
ACACT1r: Acetyl Coenzyme A C-Acetyltransferase | 2 Acetyl-CoA ⇌ Acetoacetyl-CoA + Coenzyme A | cytosol | 2.3.1.9 | (HMPREF9347_RS15360 or HMPREF9347_RS17150 or WP_000438729.1 or HMPREF9347_RS10515 or WP_000531917.1) or (HMPREF9347_RS18635 or WP_000656029.1 or HMPREF9347_RS10515 or WP_032281074.1 or HMPREF9347_RS15360 or HMPREF9347_RS17150) | -
ANS: anthranilate synthase | chorismate + L-glutamine → anthranilate + L-glutamate + proton + Pyruvate | cytosol | 4.1.3.27 | 679205.4.3257_1.peg or 679205.4.3258_2_5.peg | -
ANPRT: anthranilate phosphoribosyltransferase | anthranilate + 5-Phospho-alpha-D-ribose 1-diphosphate → Diphosphate + N-(5-Phospho-D-ribosyl)anthranilate | cytosol | 2.4.2.18 | 679205.4.3258_2_5.peg | -
PRAI: phosphoribosylanthranilate isomerase | N-(5-Phospho-D-ribosyl)anthranilate ⇌ 1-(2-Carboxyphenylamino)-1-deoxy-D-ribulose 5-phosphate | cytosol | 5.3.1.24 | 679205.4.3259_9_6.peg | -
IGPS: indole-3-glycerol-phosphate synthase | 1-(2-Carboxyphenylamino)-1-deoxy-D-ribulose 5-phosphate + proton → C-(3-Indolyl)-glycerol 3-phosphate + Carbon dioxide + Water | cytosol | 4.1.1.48 | 679205.4.3259_9_6.peg | -
TRPS1: tryptophan synthase (indoleglycerol phosphate) | C-(3-Indolyl)-glycerol 3-phosphate + L-serine → Glyceraldehyde 3-phosphate + Water + L-tryptophan | cytosol | 4.2.1.20 | 679205.4.3260_11.peg or 679205.4.3261_10.peg | -
TRPS3r: (1S,2R)-1-C-(indol-3-yl)glycerol 3-phosphate | C-(3-Indolyl)-glycerol 3-phosphate ⇌ Glyceraldehyde 3-phosphate + Indole | cytosol | 4.2.1.20 | (HMPREF9347_RS10935 and HMPREF9347_RS10940) or HMPREF9347_RS24920 | -
TRPS2: tryptophan synthase (indole) | Indole + L-serine → Water + L-tryptophan | cytosol | 4.2.1.122, 4.2.1.20 | (HMPREF9347_RS10935 and HMPREF9347_RS10940) or HMPREF9347_RS24920 | -
LTDCL: L-Tryptophan Decarboxy-Lyase | proton + L-tryptophan → Carbon dioxide + Tryptamine | cytosol | 4.1.1.28 | HMPREF9347_RS04075 or WP_001005579.1 | -
L_TRPCOO: Tryptophan 2-monooxygenase | O2 + L-tryptophan → Carbon dioxide + Water + Indole-3-acetamide | cytosol | 1.13.12.3 | - | -
TRPAS2i: Tryptophanase (L-tryptophan) irreversible | Water + L-tryptophan → Indole + Ammonium + Pyruvate | cytosol | - | - | -
ANS2: anthranilate synthase 2 | chorismate + Ammonium → anthranilate + Water + proton + Pyruvate | cytosol | 4.1.3.27 | (HMPREF9347_RS10955 and HMPREF9347_RS10950) or (HMPREF9347_RS25090 or WP_000052173.1) | -
FEDHPNTOR: 5-(2-Formylethyl)-4,6-dihydroxypicolinate: NADP+ Oxidoreductase | 5-(beta-Formylethyl)-4,6-dihydroxypicolinate + Water + Nicotinamide adenine dinucleotide phosphate ⇌ 5-(beta-Carboxyethyl)-4,6-dihydroxypicolinate + 2 proton + Nicotinamide adenine dinucleotide phosphate - reduced | cytosol | - | WP_000799956.1 or WP_001289162.1 or HMPREF9347_RS21470 | -
FEDHPOR: 5-(2-Formylethyl)-4,6-dihydroxypicolinate: NAD+ Oxidoreductase | 5-(beta-Formylethyl)-4,6-dihydroxypicolinate + Water + Nicotinamide adenine dinucleotide ⇌ 5-(beta-Carboxyethyl)-4,6-dihydroxypicolinate + 2 proton + Nicotinamide adenine dinucleotide - reduced | cytosol | - | HMPREF9347_RS21470 or WP_001289162.1 or WP_000799956.1 | -
HMR_4227: Catalase | 2 3-hydroxyanthranilate + 4 O2 → Cinnavalininate + 2 Hydrogen peroxide + 4 proton + 2 superoxide | cytosol | 1.11.1.6 | HMPREF9347_RS16685 or HMPREF9347_RS14290 | -
PCLAD: Picolinic Acid Decarboxylase | cis,cis-2-amino-3-(3-oxoprop-1-enyl)but-2-enedioate + proton → 2-aminomuconate 6-semialdehyde(1-) + Carbon dioxide | cytosol | 4.1.1.45 | WP_001265681.1 | -

Genes: HMPREF9347_RS04075, WP_001005579.1, HMPREF9347_RS15360, HMPREF9347_RS17150, WP_000438729.1, HMPREF9347_RS10515, WP_000531917.1, HMPREF9347_RS18635, WP_000656029.1, WP_032281074.1, 679205.4.3258_2_5.peg, 679205.4.3257_1.peg, HMPREF9347_RS10955, HMPREF9347_RS10950, HMPREF9347_RS25090, WP_000052173.1, WP_000799956.1, WP_001289162.1, HMPREF9347_RS21470, HMPREF9347_RS16685, HMPREF9347_RS14290, 679205.4.3259_9_6.peg, WP_001265681.1, 679205.4.3260_11.peg, 679205.4.3261_10.peg, HMPREF9347_RS10935, HMPREF9347_RS10940, HMPREF9347_RS24920